Tryptophan metabolism in Escherichia coli 1357
Subsystem of AGORA2 Escherichia coli 1357, a genome-scale metabolic model of Escherichia coli 1357, version 2.01. It holds 11 reactions and 12 genes.

reaction | equation | compartment | EC | gene rule | PMID
Acetyl Coenzyme A C-Acetyltransferase | 2 Acetyl-CoA <-> Acetoacetyl-CoA + CoA | cytosol | 2.3.1.9 | (ECOK1357_RS04875 or ECOK1357_RS13390) or (ECOK1357_RS09665 or ECOK1357_RS13390 or ECOK1357_RS04875) | -
anthranilate synthase | chorismate + L-glutamine -> anthranilate + L-glutamate + H+ + Pyruvate | cytosol | 4.1.3.27 | 670905.3.925_1.peg or 670905.3.926_2_5.peg | -
anthranilate phosphoribosyltransferase | anthranilate + 5-Phospho-alpha-D-ribose 1-diphosphate -> Diphosphate + N-(5-Phospho-D-ribosyl)anthranilate | cytosol | 2.4.2.18 | 670905.3.926_2_5.peg | -
phosphoribosylanthranilate isomerase | N-(5-Phospho-D-ribosyl)anthranilate <-> 1-(2-Carboxyphenylamino)-1-deoxy-D-ribulose 5-phosphate | cytosol | 5.3.1.24 | 670905.3.927_9_6.peg | -
indole-3-glycerol-phosphate synthase | 1-(2-Carboxyphenylamino)-1-deoxy-D-ribulose 5-phosphate + H+ -> C-(3-Indolyl)-glycerol 3-phosphate + CO2 + H2O | cytosol | 4.1.1.48 | 670905.3.927_9_6.peg | -
tryptophan synthase (indoleglycerol phosphate) | C-(3-Indolyl)-glycerol 3-phosphate + L-serine -> Glyceraldehyde 3-phosphate + H2O + L-tryptophan | cytosol | 4.2.1.20 | 670905.3.928_11.peg or 670905.3.929_10.peg | -
(1S,2R)-1-C-(indol-3-yl)glycerol 3-phosphate | C-(3-Indolyl)-glycerol 3-phosphate <-> Glyceraldehyde 3-phosphate + Indole | cytosol | 4.2.1.20 | ECOK1357_RS19540 and ECOK1357_RS19545 | -
tryptophan synthase (indole) | Indole + L-serine -> H2O + L-tryptophan | cytosol | 4.2.1.122, 4.2.1.20 | ECOK1357_RS19545 and ECOK1357_RS19540 | -
Tryptophan 2-monooxygenase | O2 + L-tryptophan -> CO2 + H2O + Indole-3-acetamide | cytosol | 1.13.12.3 | - | -
Tryptophanase (L-tryptophan) irreversible | H2O + L-tryptophan -> Indole + Ammonium + Pyruvate | cytosol | - | - | -
anthranilate synthase 2 | chorismate + Ammonium -> anthranilate + H2O + H+ + Pyruvate | cytosol | 4.1.3.27 | ECOK1357_RS19560 and ECOK1357_RS19555 | -